A KEGG organism pathway
Organism: Thermodesulfobacterium commune (Prokaryotes > Bacteria > Thermodesulfobacteriota > Thermodesulfobacterium) (part 3 of 4)
The steps and any description are KEGG's general ones. This genome's genes are matched to them by orthology.

Reaction sequence 49:
Step 4: 4-Amino-5-hydroxymethyl-2-methylpyrimidine diphosphate + 4-Methyl-5-(2-phosphooxyethyl)thiazole <=> Thiamin monophosphate. 4-Amino-5-hydroxymethyl-2-methylpyrimidine diphosphate + 4-Methyl-5-(2-phosphooxyethyl)thiazole <=> Diphosphate + Thiamin monophosphate (R03223, EC 2.5.1.3). Catalysed by thiamine-phosphate pyrophosphorylase: HL41_07235.

Reaction sequence 50 (genes listed for only part of it):
Step 1: L-Methionine <=> S-Adenosyl-L-methionine. Orthophosphate + Diphosphate + S-Adenosyl-L-methionine <=> ATP + L-Methionine + H2O (R00177, EC 2.5.1.6). Catalysed by S-adenosylmethionine synthetase: HL41_04735.
Step 2: S-Adenosyl-L-methionine <=> S-Adenosyl-L-homocysteine. Reaction R04858. No gene is listed for this step.
Step 3: S-Adenosyl-L-homocysteine <=> L-Homocysteine. S-Adenosyl-L-homocysteine + H2O <=> Adenosine + L-Homocysteine (R00192, EC 3.13.2.1). Catalysed by adenosylhomocysteinase: HL41_04740.
Step 4: L-Serine + L-Homocysteine <=> L-Cystathionine. Reaction R01290. No gene is listed for this step.

Reaction sequence 51 (genes listed for only part of it):
Step 1: L-Arginine <=> Agmatine. Reaction R00566. No gene is listed for this step.
Step 2: Agmatine <=> Putrescine. Reaction R01157. No gene is listed for this step.
Step 3: New starting compound: S-Adenosyl-L-methionine <=> S-Adenosylmethioninamine. S-Adenosyl-L-methionine + H+ <=> S-Adenosylmethioninamine + CO2 (R00178, EC 4.1.1.50). Catalysed by S-adenosylmethionine decarboxylase: HL41_04200.
Step 4: S-Adenosylmethioninamine + Putrescine <=> Spermidine. S-Adenosylmethioninamine + Putrescine <=> 5'-Methylthioadenosine + Spermidine (R01920, EC 2.5.1.16). Catalysed by spermidine synthase: HL41_05515, HL41_06780.

Reaction sequence 52 (genes listed for only part of it):
Step 1: Siroheme <=> 12,18-Didecarboxysiroheme. Siroheme <=> 12,18-Didecarboxysiroheme + 2 CO2 (R12000, EC 4.1.1.111). Catalysed by siroheme decarboxylase: HL41_00210, HL41_04215, HL41_04985.
Step 2: 12,18-Didecarboxysiroheme <=> Fe-coproporphyrin III (R12001). Catalysed by Fe-coproporphyrin III synthase: HL41_01935.
Step 3: Fe-coproporphyrin III <=> Heme. Reaction R12002 or R11522. No gene is listed for this step.

Reaction sequence 53 (genes listed for only part of it):
Step 1: GMP <=> Guanosine. GMP + H2O <=> Guanosine + Orthophosphate (R01227, EC 3.1.3.5). Catalysed by 5'/3'-nucleotidase: HL41_08310.
Step 2: Guanosine <=> Guanine. Guanosine + Orthophosphate <=> Guanine + alpha-D-Ribose 1-phosphate (R02147, EC 2.4.2.1). Catalysed by purine-nucleoside phosphorylase: HL41_04450; purine-nucleoside phosphorylase: HL41_02705.
Step 3: Guanine <=> Xanthine. Reaction R01676. No gene is listed for this step.
Step 4: Xanthine <=> Urate. Reaction R02103 or R02107. No gene is listed for this step.

Further reactions:
Acetyl-[acyl-carrier protein] + Malonyl-[acyl-carrier protein] <=> Acetoacetyl-[acp]. Acetyl-[acyl-carrier protein] + Malonyl-[acyl-carrier protein] <=> Acetoacetyl-[acp] + CO2 + Acyl-carrier protein (R04355, EC 2.3.1.179). Catalysed by 3-oxoacyl-[acyl-carrier-protein] synthase II: HL41_00170.
Acetoacetyl-[acp] <=> (3R)-3-Hydroxybutanoyl-[acyl-carrier protein]. (3R)-3-Hydroxybutanoyl-[acyl-carrier protein] + NADP+ <=> Acetoacetyl-[acp] + NADPH + H+ (R04533, EC 1.1.1.100). Catalysed by 3-oxoacyl-[acyl-carrier protein] reductase: HL41_05755.
(3R)-3-Hydroxybutanoyl-[acyl-carrier protein] <=> But-2-enoyl-[acyl-carrier protein]. (3R)-3-Hydroxybutanoyl-[acyl-carrier protein] <=> But-2-enoyl-[acyl-carrier protein] + H2O (R04428, EC 4.2.1.59). Catalysed by 3-hydroxyacyl-[acyl-carrier-protein] dehydratase: HL41_04980.
Butyryl-[acp] + Malonyl-[acyl-carrier protein] <=> 3-Oxohexanoyl-[acp]. Butyryl-[acp] + Malonyl-[acyl-carrier protein] <=> 3-Oxohexanoyl-[acp] + CO2 + Acyl-carrier protein (R04952, EC 2.3.1.179). Catalysed by 3-oxoacyl-[acyl-carrier-protein] synthase II: HL41_00170.
3-Oxohexanoyl-[acp] <=> (3R)-3-Hydroxyhexanoyl-[acyl-carrier protein]. (3R)-3-Hydroxyhexanoyl-[acyl-carrier protein] + NADP+ <=> 3-Oxohexanoyl-[acp] + NADPH + H+ (R04953, EC 1.1.1.100). Catalysed by 3-oxoacyl-[acyl-carrier protein] reductase: HL41_05755.
(3R)-3-Hydroxyhexanoyl-[acyl-carrier protein] <=> trans-Hex-2-enoyl-[acp]. (3R)-3-Hydroxyhexanoyl-[acyl-carrier protein] <=> trans-Hex-2-enoyl-[acp] + H2O (R04954, EC 4.2.1.59). Catalysed by 3-hydroxyacyl-[acyl-carrier-protein] dehydratase: HL41_04980.
Hexanoyl-[acp] + Malonyl-[acyl-carrier protein] <=> 3-Oxooctanoyl-[acp]. Hexanoyl-[acp] + Malonyl-[acyl-carrier protein] <=> 3-Oxooctanoyl-[acp] + CO2 + Acyl-carrier protein (R04957, EC 2.3.1.179). Catalysed by 3-oxoacyl-[acyl-carrier-protein] synthase II: HL41_00170.
3-Oxooctanoyl-[acp] <=> (3R)-3-Hydroxyoctanoyl-[acyl-carrier protein]. (3R)-3-Hydroxyoctanoyl-[acyl-carrier protein] + NADP+ <=> 3-Oxooctanoyl-[acp] + NADPH + H+ (R04536, EC 1.1.1.100). Catalysed by 3-oxoacyl-[acyl-carrier protein] reductase: HL41_05755.
(3R)-3-Hydroxyoctanoyl-[acyl-carrier protein] <=> trans-Oct-2-enoyl-[acp]. (3R)-3-Hydroxyoctanoyl-[acyl-carrier protein] <=> trans-Oct-2-enoyl-[acp] + H2O (R04537, EC 4.2.1.59). Catalysed by 3-hydroxyacyl-[acyl-carrier-protein] dehydratase: HL41_04980.
Octanoyl-[acp] + Malonyl-[acyl-carrier protein] <=> 3-Oxodecanoyl-[acp]. Octanoyl-[acp] + Malonyl-[acyl-carrier protein] <=> 3-Oxodecanoyl-[acp] + CO2 + Acyl-carrier protein (R04960, EC 2.3.1.179). Catalysed by 3-oxoacyl-[acyl-carrier-protein] synthase II: HL41_00170.
3-Oxodecanoyl-[acp] <=> (3R)-3-Hydroxydecanoyl-[acyl-carrier protein]. (3R)-3-Hydroxydecanoyl-[acyl-carrier protein] + NADP+ <=> 3-Oxodecanoyl-[acp] + NADPH (R04534, EC 1.1.1.100). Catalysed by 3-oxoacyl-[acyl-carrier protein] reductase: HL41_05755.
(3R)-3-Hydroxydecanoyl-[acyl-carrier protein] <=> trans-Dec-2-enoyl-[acp]. (3R)-3-Hydroxydecanoyl-[acyl-carrier protein] <=> trans-Dec-2-enoyl-[acp] + H2O (R04535, EC 4.2.1.59). Catalysed by 3-hydroxyacyl-[acyl-carrier-protein] dehydratase: HL41_04980.
Decanoyl-[acp] + Malonyl-[acyl-carrier protein] <=> 3-Oxododecanoyl-[acp]. Decanoyl-[acp] + Malonyl-[acyl-carrier protein] <=> 3-Oxododecanoyl-[acp] + CO2 + Acyl-carrier protein (R04963, EC 2.3.1.179). Catalysed by 3-oxoacyl-[acyl-carrier-protein] synthase II: HL41_00170.
3-Oxododecanoyl-[acp] <=> (3R)-3-Hydroxydodecanoyl-[acyl-carrier protein]. (3R)-3-Hydroxydodecanoyl-[acyl-carrier protein] + NADP+ <=> 3-Oxododecanoyl-[acp] + NADPH + H+ (R04964, EC 1.1.1.100). Catalysed by 3-oxoacyl-[acyl-carrier protein] reductase: HL41_05755.
(3R)-3-Hydroxydodecanoyl-[acyl-carrier protein] <=> trans-Dodec-2-enoyl-[acp]. (3R)-3-Hydroxydodecanoyl-[acyl-carrier protein] <=> trans-Dodec-2-enoyl-[acp] + H2O (R04965, EC 4.2.1.59). Catalysed by 3-hydroxyacyl-[acyl-carrier-protein] dehydratase: HL41_04980.
Dodecanoyl-[acyl-carrier protein] + Malonyl-[acyl-carrier protein] <=> 3-Oxotetradecanoyl-[acp]. Dodecanoyl-[acyl-carrier protein] + Malonyl-[acyl-carrier protein] <=> 3-Oxotetradecanoyl-[acp] + CO2 + Acyl-carrier protein (R04726, EC 2.3.1.179). Catalysed by 3-oxoacyl-[acyl-carrier-protein] synthase II: HL41_00170.
3-Oxotetradecanoyl-[acp] <=> (3R)-3-Hydroxytetradecanoyl-[acyl-carrier protein]. (3R)-3-Hydroxytetradecanoyl-[acyl-carrier protein] + NADP+ <=> 3-Oxotetradecanoyl-[acp] + NADPH + H+ (R04566, EC 1.1.1.100). Catalysed by 3-oxoacyl-[acyl-carrier protein] reductase: HL41_05755.
(3R)-3-Hydroxytetradecanoyl-[acyl-carrier protein] <=> trans-Tetradec-2-enoyl-[acp]. (3R)-3-Hydroxytetradecanoyl-[acyl-carrier protein] <=> trans-Tetradec-2-enoyl-[acp] + H2O (R04568, EC 4.2.1.59). Catalysed by 3-hydroxyacyl-[acyl-carrier-protein] dehydratase: HL41_04980.
Tetradecanoyl-[acp] + Malonyl-[acyl-carrier protein] <=> 3-Oxohexadecanoyl-[acp]. Tetradecanoyl-[acp] + Malonyl-[acyl-carrier protein] <=> 3-Oxohexadecanoyl-[acp] + CO2 + Acyl-carrier protein (R04968, EC 2.3.1.179). Catalysed by 3-oxoacyl-[acyl-carrier-protein] synthase II: HL41_00170.
3-Oxohexadecanoyl-[acp] <=> (3R)-3-Hydroxypalmitoyl-[acyl-carrier protein]. (3R)-3-Hydroxypalmitoyl-[acyl-carrier protein] + NADP+ <=> 3-Oxohexadecanoyl-[acp] + NADPH + H+ (R04543, EC 1.1.1.100). Catalysed by 3-oxoacyl-[acyl-carrier protein] reductase: HL41_05755.
(3R)-3-Hydroxypalmitoyl-[acyl-carrier protein] <=> trans-Hexadec-2-enoyl-[acp]. (3R)-3-Hydroxypalmitoyl-[acyl-carrier protein] <=> trans-Hexadec-2-enoyl-[acp] + H2O (R04544, EC 4.2.1.59). Catalysed by 3-hydroxyacyl-[acyl-carrier-protein] dehydratase: HL41_04980.
Acetyl-CoA <=> Malonyl-CoA. ATP + Acetyl-CoA + HCO3- <=> ADP + Orthophosphate + Malonyl-CoA (R00742, EC 6.4.1.2). Catalysed by acetyl-CoA carboxylase carboxyl transferase subunit alpha: HL41_03090.
D-Fructose 1,6-bisphosphate <=> D-Fructose 6-phosphate. D-Fructose 1,6-bisphosphate + H2O <=> D-Fructose 6-phosphate + Orthophosphate (R00762, EC 3.1.3.11). Catalysed by fructose 1,6-bisphosphate aldolase/phosphatase: HL41_04310.
6-(Hydroxymethyl)-7,8-dihydropterin <=> Dihydropteroate. 6-(Hydroxymethyl)-7,8-dihydropterin + 4-Aminobenzoate <=> Dihydropteroate + H2O (R03066, EC 2.5.1.15). Catalysed by dihydropteroate synthase: HL41_02750.
6-Hydroxymethyl-7,8-dihydropterin diphosphate <=> Dihydropteroate. 6-Hydroxymethyl-7,8-dihydropterin diphosphate + 4-Aminobenzoate <=> Diphosphate + Dihydropteroate (R03067, EC 2.5.1.15). Catalysed by dihydropteroate synthase: HL41_02750.
S-Methyl-5-thio-D-ribose 1-phosphate <=> S-Methyl-5-thio-D-ribulose 1-phosphate (R04420, EC 5.3.1.23). Catalysed by methylthioribose-1-phosphate isomerase: HL41_03395.
Uroporphyrinogen III <=> Precorrin 2. 2 S-Adenosyl-L-methionine + Uroporphyrinogen III <=> 2 S-Adenosyl-L-homocysteine + Precorrin 2 (R03194, EC 2.1.1.107). Catalysed by uroporphyrinogen III methyltransferase / synthase: HL41_03640.
Cobyrinate <=> Cob(II)yrinate a,c diamide. Cobyrinate + 2 L-Glutamine + 2 ATP + 2 H2O <=> Cob(II)yrinate a,c diamide + 2 L-Glutamate + 2 ADP + 2 Orthophosphate (R05815, EC 6.3.5.11). Catalysed by cobyrinic acid a,c-diamide synthase: HL41_01650.
trans-Anhydromevalonate 5-phosphate <=> Isopentenyl phosphate. trans-Anhydromevalonate 5-phosphate <=> Isopentenyl phosphate + CO2 (R12895, EC 4.1.1.126). Catalysed by flavin prenyltransferase: HL41_02940.
(S)-2-Hydroxyglutarate <=> 2-Oxoglutarate. (S)-2-Hydroxyglutarate + Quinone <=> 2-Oxoglutarate + Hydroquinone (R12217, EC 1.1.5.13). Catalysed by (S)-2-hydroxyglutarate dehydrogenase: HL41_01390.
Hydrogenobyrinate <=> Hydrogenobyrinate a,c diamide. Hydrogenobyrinate + 2 L-Glutamine + 2 ATP + 2 H2O <=> Hydrogenobyrinate a,c diamide + 2 Orthophosphate + 2 L-Glutamate + 2 ADP (R05224, EC 6.3.5.9). Catalysed by cobyrinic acid a,c-diamide synthase: HL41_01650.
alpha-D-Glucose 6-phosphate <=> beta-D-Glucose 6-phosphate (R02739, EC 5.3.1.9). Catalysed by glucose-6-phosphate isomerase: HL41_02335.
2-Phosphoglycolate <=> Glycolate. 2-Phosphoglycolate + H2O <=> Glycolate + Orthophosphate (R01334, EC 3.1.3.18). Catalysed by phosphoglycolate phosphatase: HL41_08895.
Glycolate + Oxygen <=> Glyoxylate + Hydrogen peroxide (R00475, EC 1.1.3.15). Catalysed by glycolate dehydrogenase FAD-linked subunit: HL41_02275, HL41_07300; glycolate dehydrogenase iron-sulfur subunit: HL41_04185, HL41_07295.
Glycine <=> Ammonia. Glycine + Tetrahydrofolate + NAD+ <=> 5,10-Methylenetetrahydrofolate + Ammonia + CO2 + NADH + H+ (R01221, EC 1.4.1.27). Catalysed by glycine cleavage system H protein: HL41_04320.
D-Ribulose 1-phosphate <=> Glycerone phosphate. D-Ribulose 1-phosphate <=> Glycerone phosphate + Glycolaldehyde (R12696, EC 4.1.2.17). Catalysed by L-fuculose-phosphate aldolase: HL41_00475.
GTP <=> 2,5-Diamino-6-(5-phospho-D-ribosylamino)pyrimidin-4(3H)-one. GTP + 4 H2O <=> Formate + 2,5-Diamino-6-(5-phospho-D-ribosylamino)pyrimidin-4(3H)-one + 2 Orthophosphate (R00425, EC 3.5.4.25). Catalysed by 3,4-dihydroxy 2-butanone 4-phosphate synthase / GTP cyclohydrolase II: HL41_00245.
D-Ribulose 5-phosphate <=> L-3,4-Dihydroxybutan-2-one 4-phosphate. D-Ribulose 5-phosphate <=> L-3,4-Dihydroxybutan-2-one 4-phosphate + Formate (R07281, EC 4.1.99.12). Catalysed by 3,4-dihydroxy 2-butanone 4-phosphate synthase / GTP cyclohydrolase II: HL41_00245.
5-Amino-6-(1-D-ribitylamino)uracil + L-3,4-Dihydroxybutan-2-one 4-phosphate <=> 6,7-Dimethyl-8-(D-ribityl)lumazine. 5-Amino-6-(1-D-ribitylamino)uracil + L-3,4-Dihydroxybutan-2-one 4-phosphate <=> 6,7-Dimethyl-8-(D-ribityl)lumazine + 2 H2O + Orthophosphate (R04457, EC 2.5.1.78). Catalysed by 6,7-dimethyl-8-ribityllumazine synthase: ribH (HL41_06170).
6,7-Dimethyl-8-(D-ribityl)lumazine <=> Riboflavin. 2 6,7-Dimethyl-8-(D-ribityl)lumazine <=> Riboflavin + 5-Amino-6-(1-D-ribitylamino)uracil (R00066, EC 2.5.1.9). Catalysed by riboflavin synthase: HL41_04745.
L-Tyrosine <=> Iminoglycine. L-Tyrosine + S-Adenosyl-L-methionine + Reduced acceptor <=> Iminoglycine + 4-Cresol + 5'-Deoxyadenosine + L-Methionine + Acceptor (R10246, EC 4.1.99.19). Catalysed by 2-iminoacetate synthase: thiH (HL41_08440).
Demethylmenaquinol <=> Menaquinol. Demethylmenaquinol + S-Adenosyl-L-methionine <=> Menaquinol + S-Adenosyl-L-homocysteine (R09736, EC 2.1.1.163). Catalysed by demethylmenaquinone methyltransferase / 2-methoxy-6-polyprenyl-1,4-benzoquinol methylase: HL41_07400.
4-Hydroxybenzoate + all-trans-Polyprenyl diphosphate <=> 4-Hydroxy-3-polyprenylbenzoate. all-trans-Polyprenyl diphosphate + 4-Hydroxybenzoate <=> 4-Hydroxy-3-polyprenylbenzoate + Diphosphate (R05000, EC 2.5.1.39). Catalysed by 4-hydroxybenzoate polyprenyltransferase: HL41_05160.
4-Hydroxy-3-polyprenylbenzoate <=> 2-Polyprenylphenol. 2-Polyprenylphenol + CO2 <=> 4-Hydroxy-3-polyprenylbenzoate (R04985, EC 4.1.1.98). Catalysed by 4-hydroxy-3-polyprenylbenzoate decarboxylase: HL41_08520; flavin prenyltransferase: HL41_02940.
2-Methoxy-6-all-trans-polyprenyl-1,4-benzoquinol <=> 5-Methoxy-2-methyl-3-(all-trans-polyprenyl)benzene-1,4-diol. S-Adenosyl-L-methionine + 2-Methoxy-6-all-trans-polyprenyl-1,4-benzoquinol <=> S-Adenosyl-L-homocysteine + 5-Methoxy-2-methyl-3-(all-trans-polyprenyl)benzene-1,4-diol (R09737, EC 2.1.1.201). Catalysed by demethylmenaquinone methyltransferase / 2-methoxy-6-polyprenyl-1,4-benzoquinol methylase: HL41_07400.
N-Succinyl-2-L-amino-6-oxoheptanedioate <=> N-Succinyl-LL-2,6-diaminoheptanedioate. N-Succinyl-LL-2,6-diaminoheptanedioate + 2-Oxoglutarate <=> N-Succinyl-2-L-amino-6-oxoheptanedioate + L-Glutamate (R04475, EC 2.6.1.17). Catalysed by acetylornithine/N-succinyldiaminopimelate aminotransferase: HL41_08200.
Cob(II)yrinate a,c diamide <=> Adenosyl cobyrinate a,c diamide. 2 ATP + 2 Cob(II)yrinate a,c diamide + [Reduced NADPH---hemoprotein reductase] <=> 2 Triphosphate + 2 Adenosyl cobyrinate a,c diamide + [Oxidized NADPH---hemoprotein reductase] (R12184, EC 2.5.1.17). Catalysed by cob(I)alamin adenosyltransferase: HL41_07420.
Phenylacetic acid <=> Phenylacetyl-CoA. ATP + Phenylacetic acid + CoA <=> AMP + Diphosphate + Phenylacetyl-CoA (R02539, EC 6.2.1.30). Catalysed by phenylacetate-CoA ligase: HL41_08555.
2,5-Diamino-6-(5-phospho-D-ribosylamino)pyrimidin-4(3H)-one <=> 2,5-Diamino-6-(5-phospho-D-ribitylamino)pyrimidin-4(3H)-one. 2,5-Diamino-6-(5-phospho-D-ribosylamino)pyrimidin-4(3H)-one + NADH + H+ <=> 2,5-Diamino-6-(5-phospho-D-ribitylamino)pyrimidin-4(3H)-one + NAD+ (R09375, EC 1.1.1.302). Catalysed by 2,5-diamino-6-(ribosylamino)-4(3H)-pyrimidinone 5'-phosphate reductase: HL41_01570.
(Z)-But-2-ene-1,2,3-tricarboxylate <=> (2S,3R)-3-Hydroxybutane-1,2,3-tricarboxylate. (2S,3R)-3-Hydroxybutane-1,2,3-tricarboxylate <=> (Z)-But-2-ene-1,2,3-tricarboxylate + H2O (R04425, EC 4.2.1.99). Catalysed by aconitate hydratase A / 2-methylisocitrate dehydratase: HL41_00300.
L-Leucine <=> 4-Methyl-2-oxopentanoate. L-Leucine + 2-Oxoglutarate <=> 4-Methyl-2-oxopentanoate + L-Glutamate (R01090, EC 2.6.1.42). Catalysed by branched-chain amino acid aminotransferase: HL41_03820.
Oxaloacetate <=> L-Aspartate. L-Aspartate + 2-Oxoglutarate <=> Oxaloacetate + L-Glutamate (R00355, EC 2.6.1.1). Catalysed by aspartate aminotransferase: HL41_04290; aspartate aminotransferase: HL41_01730.
Pyruvate <=> L-Alanine. L-Alanine + 2-Oxoglutarate <=> Pyruvate + L-Glutamate (R00258, EC 2.6.1.2). Catalysed by alanine-synthesizing transaminase: HL41_01015.
Coenzyme M 7-mercaptoheptanoylthreonine-phosphate heterodisulfide <=> Coenzyme B + Coenzyme M. Coenzyme B + Coenzyme M + 2 Oxidized ferredoxin <=> Coenzyme M 7-mercaptoheptanoylthreonine-phosphate heterodisulfide + 2 Reduced ferredoxin + 2 H+ (R11931, EC 1.8.7.3). Catalysed by heterodisulfide reductase subunit B2: HL41_00015, HL41_09205, HL41_09230; heterodisulfide reductase subunit C2: HL41_09200, HL41_09235.
Coenzyme M 7-mercaptoheptanoylthreonine-phosphate heterodisulfide <=> Coenzyme B + Coenzyme M. Coenzyme B + Coenzyme M + 2 Coenzyme F420 + 2 Reduced ferredoxin + 2 H+ <=> Coenzyme M 7-mercaptoheptanoylthreonine-phosphate heterodisulfide + 2 Reduced coenzyme F420 + 2 Oxidized ferredoxin (R11928, EC 1.8.98.4). Catalysed by heterodisulfide reductase subunit B2: HL41_00015, HL41_09205, HL41_09230; heterodisulfide reductase subunit C2: HL41_09200, HL41_09235.
Coenzyme M 7-mercaptoheptanoylthreonine-phosphate heterodisulfide <=> Coenzyme B + Coenzyme M. Coenzyme B + Coenzyme M + 2 Reduced ferredoxin + 2 H+ <=> Coenzyme M 7-mercaptoheptanoylthreonine-phosphate heterodisulfide + 2 Oxidized ferredoxin + 2 Hydrogen (R11943, EC 1.8.98.5). Catalysed by heterodisulfide reductase subunit B2: HL41_00015, HL41_09205, HL41_09230; heterodisulfide reductase subunit C2: HL41_09200, HL41_09235; F420-non-reducing hydrogenase large subunit: HL41_09220; F420-non-reducing hydrogenase small subunit: HL41_00025, HL41_09215.
Coenzyme M 7-mercaptoheptanoylthreonine-phosphate heterodisulfide <=> Coenzyme B + Coenzyme M. Coenzyme B + Coenzyme M + 2 Reduced ferredoxin + 2 CO2 + 2 H+ <=> Coenzyme M 7-mercaptoheptanoylthreonine-phosphate heterodisulfide + 2 Oxidized ferredoxin + 2 Formate (R11944, EC 1.8.98.6). Catalysed by heterodisulfide reductase subunit B2: HL41_00015, HL41_09205, HL41_09230; heterodisulfide reductase subunit C2: HL41_09200, HL41_09235.
Anthraniloyl-CoA <=> 2-Methylquinolin-4-ol. Anthraniloyl-CoA + 2 Malonyl-CoA <=> 2-Methylquinolin-4-ol + 3 CO2 + 3 CoA (R12049, EC 2.3.1.-). Catalysed by acyl carrier protein: HL41_00165.
Indoleglycerol phosphate <=> Indole. Indoleglycerol phosphate <=> Indole + D-Glyceraldehyde 3-phosphate (R02340, EC 4.2.1.20). Catalysed by tryptophan synthase alpha chain: HL41_07965; tryptophan synthase beta chain: HL41_07960.
Acetate <=> Acetyl-CoA. ATP + Acetate + CoA <=> AMP + Diphosphate + Acetyl-CoA (R00235, EC 6.2.1.1). Catalysed by acetyl-CoA synthetase: HL41_01550, HL41_03375.
Acetyl-CoA <=> 5-Methyl-5,6,7,8-tetrahydromethanopterin. Acetyl-CoA + 5,6,7,8-Tetrahydromethanopterin <=> CoA + 5-Methyl-5,6,7,8-tetrahydromethanopterin + CO (R09096). Catalysed by acetyl-CoA decarbonylase/synthase, CODH/ACS complex subunit gamma: HL41_07620.
5-Methyltetrahydrofolate <=> Tetrahydrofolate. 5-Methyltetrahydrofolate + Co(I) corrinoid protein + H+ <=> Methyl-Co(III) corrinoid protein + Tetrahydrofolate (R02289, EC 2.1.1.258). Catalysed by 5-methyltetrahydrofolate corrinoid/iron sulfur protein methyltransferase: HL41_07615.
Tetrahydrofolate + Acetyl-CoA <=> CO + 5-Methyltetrahydrofolate. Tetrahydrofolate + Acetyl-CoA <=> 5-Methyltetrahydrofolate + CoA + CO (R10243, EC 2.1.1.258, 2.3.1.169). Catalysed by acetyl-CoA decarbonylase/synthase, CODH/ACS complex subunit gamma: HL41_07620; acetyl-CoA synthase: HL41_07625; 5-methyltetrahydrofolate corrinoid/iron sulfur protein methyltransferase: HL41_07615.
O-Phospho-4-hydroxy-L-threonine <=> 2-Amino-3-oxo-4-phosphonooxybutyrate. O-Phospho-4-hydroxy-L-threonine + NAD+ <=> 2-Amino-3-oxo-4-phosphonooxybutyrate + NADH + H+ (R05681, EC 1.1.1.262). Catalysed by 4-hydroxythreonine-4-phosphate dehydrogenase: HL41_01165.
2-Amino-3-oxo-4-phosphonooxybutyrate <=> 3-Amino-2-oxopropyl phosphate. 2-Amino-3-oxo-4-phosphonooxybutyrate <=> 3-Amino-2-oxopropyl phosphate + CO2 (R07406, EC 1.1.1.262). Catalysed by 4-hydroxythreonine-4-phosphate dehydrogenase: HL41_01165.
3-Amino-2-oxopropyl phosphate <=> Pyridoxine phosphate. 3-Amino-2-oxopropyl phosphate + 1-Deoxy-D-xylulose 5-phosphate <=> Pyridoxine phosphate + Orthophosphate + 2 H2O (R05838, EC 2.6.99.2). Catalysed by pyridoxine 5-phosphate synthase: HL41_00835.
IMP <=> Inosine. IMP + H2O <=> Inosine + Orthophosphate (R01126, EC 3.1.3.5). Catalysed by 5'/3'-nucleotidase: HL41_08310.
AMP <=> Adenosine. AMP + H2O <=> Adenosine + Orthophosphate (R00183, EC 3.1.3.5). Catalysed by 5'/3'-nucleotidase: HL41_08310.
Inosine <=> Hypoxanthine. Inosine + Orthophosphate <=> Hypoxanthine + alpha-D-Ribose 1-phosphate (R01863, EC 2.4.2.1). Catalysed by purine-nucleoside phosphorylase: HL41_04450; purine-nucleoside phosphorylase: HL41_02705.
Carbamoyl phosphate <=> N-Carbamoyl-L-aspartate. Carbamoyl phosphate + L-Aspartate <=> Orthophosphate + N-Carbamoyl-L-aspartate (R01397, EC 2.1.3.2). Catalysed by aspartate carbamoyltransferase catalytic subunit: HL41_07455.
N-Carbamoyl-L-aspartate <=> (S)-Dihydroorotate. (S)-Dihydroorotate + H2O <=> N-Carbamoyl-L-aspartate (R01993, EC 3.5.2.3). Catalysed by dihydroorotase: HL41_07450.
(S)-Dihydroorotate <=> Orotate. (S)-Dihydroorotate + NAD+ <=> Orotate + H+ + NADH (R01869, EC 1.3.1.14). Catalysed by dihydroorotate dehydrogenase electron transfer subunit: HL41_09155.
Orotidine 5'-phosphate <=> UMP. Orotidine 5'-phosphate <=> UMP + CO2 (R00965, EC 4.1.1.23). Catalysed by orotidine-5'-phosphate decarboxylase: HL41_04570.
7,8-Dihydroneopterin 3'-triphosphate <=> 6-Pyruvoyltetrahydropterin. 7,8-Dihydroneopterin 3'-triphosphate <=> 6-Pyruvoyltetrahydropterin + Triphosphate (R04286, EC 4.2.3.12). Catalysed by 6-pyruvoyltetrahydropterin/6-carboxytetrahydropterin synthase: HL41_03300.
(2R)-O-Phospho-3-sulfolactate <=> (2R)-3-Sulfolactate. (2R)-O-Phospho-3-sulfolactate + H2O <=> (2R)-3-Sulfolactate + Orthophosphate (R05789, EC 3.1.3.71). Catalysed by 2-phosphosulfolactate phosphatase: HL41_03860.
(2R)-3-Sulfolactate <=> 3-Sulfopyruvate. (2R)-3-Sulfolactate + NAD+ <=> 3-Sulfopyruvate + NADH + H+ (R07136, EC 1.1.1.37). Catalysed by malate dehydrogenase: HL41_05185.
D-Glyceraldehyde <=> D-Glycerate. D-Glyceraldehyde + H2O + Oxidized ferredoxin <=> D-Glycerate + H+ + Reduced ferredoxin (R08571, EC 1.2.7.5). Catalysed by aldehyde:ferredoxin oxidoreductase: HL41_02390.
4-Maleylacetoacetate <=> 4-Fumarylacetoacetate (R03181, EC 5.2.1.2). Catalysed by maleylacetoacetate isomerase: HL41_01735.
O-Phospho-L-homoserine <=> L-Threonine. O-Phospho-L-homoserine + H2O <=> L-Threonine + Orthophosphate (R01466, EC 4.2.3.1). Catalysed by threonine synthase: HL41_01045.
D-Altronate <=> 2-Dehydro-3-deoxy-D-gluconate. D-Altronate <=> 2-Dehydro-3-deoxy-D-gluconate + H2O (R01540, EC 4.2.1.7). Catalysed by altronate dehydratase small subunit: HL41_03795; altronate dehydratase large subunit: HL41_03790.
Acetyl-CoA + Malonyl-[acyl-carrier protein] <=> Acetoacetyl-[acp]. Acetyl-CoA + Malonyl-[acyl-carrier protein] <=> Acetoacetyl-[acp] + CoA + CO2 (R10707, EC 2.3.1.180). Catalysed by 3-oxoacyl-[acyl-carrier-protein] synthase III: HL41_00775.
UDP-glucose <=> Amylose. UDP-glucose + Amylose <=> UDP + Amylose (R00292, EC 2.4.1.11). Catalysed by glycogen synthase: HL41_06740.
UDP-N-acetyl-2-amino-2-deoxy-D-glucuronate <=> UDP-2-acetamido-2-deoxy-alpha-D-ribo-hex-3-uluronate. UDP-N-acetyl-2-amino-2-deoxy-D-glucuronate + NAD+ <=> UDP-2-acetamido-2-deoxy-alpha-D-ribo-hex-3-uluronate + NADH + H+ (R10140, EC 1.1.1.335). Catalysed by UDP-N-acetyl-2-amino-2-deoxyglucuronate dehydrogenase: HL41_05485.
UDP-2-acetamido-2-deoxy-alpha-D-ribo-hex-3-uluronate <=> UDP-2-acetamido-3-amino-2,3-dideoxy-alpha-D-glucuronate. UDP-2-acetamido-2-deoxy-alpha-D-ribo-hex-3-uluronate + L-Glutamate <=> UDP-2-acetamido-3-amino-2,3-dideoxy-alpha-D-glucuronate + 2-Oxoglutarate (R10141, EC 2.6.1.98). Catalysed by UDP-2-acetamido-2-deoxy-ribo-hexuluronate aminotransferase: HL41_03270.
UDP-alpha-D-galactose <=> UDP-glucose. UDP-glucose <=> UDP-alpha-D-galactose (R00291, EC 5.1.3.2). Catalysed by UDP-glucose 4-epimerase: HL41_06465.
cis-4-Hydroxy-D-proline <=> 1-Pyrroline-4-hydroxy-2-carboxylate. cis-4-Hydroxy-D-proline + Acceptor <=> 1-Pyrroline-4-hydroxy-2-carboxylate + Reduced acceptor (R11428, EC 1.5.99.-). Catalysed by D-hydroxyproline dehydrogenase subunit gamma: HL41_08410.
(S)-1-Pyrroline-5-carboxylate <=> L-Proline. L-Proline + NAD+ <=> (S)-1-Pyrroline-5-carboxylate + NADH + H+ (R01248, EC 1.5.1.2). Catalysed by pyrroline-5-carboxylate reductase: HL41_09180.
3-Phospho-D-glycerate <=> 3-Phosphonooxypyruvate. 3-Phospho-D-glycerate + NAD+ <=> 3-Phosphonooxypyruvate + NADH + H+ (R01513, EC 1.1.1.95). Catalysed by D-3-phosphoglycerate dehydrogenase / 2-oxoglutarate reductase: HL41_04940.
Prephenate <=> Phenylpyruvate. Prephenate <=> Phenylpyruvate + H2O + CO2 (R01373, EC 4.2.1.51). Catalysed by chorismate mutase / prephenate dehydratase: HL41_02040.
Phenylpyruvate <=> L-Phenylalanine. L-Phenylalanine + 2-Oxoglutarate <=> Phenylpyruvate + L-Glutamate (R00694, EC 2.6.1.1, 2.6.1.9). Catalysed by aspartate aminotransferase: HL41_04290; histidinol-phosphate aminotransferase: HL41_02880; aspartate aminotransferase: HL41_01730.
Phosphatidylserine <=> Phosphatidylethanolamine. Phosphatidylserine <=> Phosphatidylethanolamine + CO2 (R02055, EC 4.1.1.65). Catalysed by phosphatidylserine decarboxylase: HL41_00895.
L-Arogenate <=> L-Phenylalanine. L-Arogenate <=> L-Phenylalanine + H2O + CO2 (R00691, EC 4.2.1.51). Catalysed by chorismate mutase / prephenate dehydratase: HL41_02040.
CO <=> Acetyl-CoA. Acetyl-CoA + Tetrahydrosarcinapterin <=> CoA + 5-Methyl-H4SPT + CO (R10219). Catalysed by acetyl-CoA decarbonylase/synthase, CODH/ACS complex subunit gamma: HL41_07620.
Nitrite <=> Ammonia. Ammonia + 2 H2O + 6 Ferricytochrome c <=> Nitrite + 6 Ferrocytochrome c + 6 H+ (R05712, EC 1.7.2.2). Catalysed by nitrite reductase (cytochrome c-552): HL41_00355; cytochrome c nitrite reductase small subunit: HL41_00350.
D-Glucose 1-phosphate <=> D-Glucose 6-phosphate (R08639, EC 5.4.2.2). Catalysed by phosphomannomutase / phosphoglucomutase: HL41_00255.
UDP-N-acetyl-alpha-D-glucosamine <=> UDP-N-acetyl-D-mannosamine (R00420, EC 5.1.3.14). Catalysed by UDP-N-acetylglucosamine 2-epimerase (non-hydrolysing): HL41_06315.
Ubiquinone + NADH + H+ => Ubiquinol + NAD+. Ubiquinone + NADH + H+ + 4 H+ <=> Ubiquinol + NAD+ + 4 H+ (R11945, EC 7.1.1.2). Catalysed by NADH-quinone oxidoreductase subunit A: HL41_06140, HL41_08675; NADH-quinone oxidoreductase subunit B: HL41_06135, HL41_08660; NADH-quinone oxidoreductase subunit C: HL41_07345, HL41_08680; NADH-quinone oxidoreductase subunit D: HL41_06125, HL41_08665; NADH-quinone oxidoreductase subunit H: HL41_06120, HL41_08685; NADH-quinone oxidoreductase subunit I: HL41_08670; NADH-quinone oxidoreductase subunit K: HL41_06105, HL41_08695; NADH-quinone oxidoreductase subunit L: HL41_06100; NADH-quinone oxidoreductase subunit M: HL41_06095; NADH-quinone oxidoreductase subunit N: HL41_06090.
D-Ribose 5-phosphate <=> 5-Phospho-alpha-D-ribose 1-diphosphate. ATP + D-Ribose 5-phosphate <=> AMP + 5-Phospho-alpha-D-ribose 1-diphosphate (R01049, EC 2.7.6.1). Catalysed by ribose-phosphate pyrophosphokinase: HL41_00730.
Plastoquinol + Oxidized plastocyanin => Plastoquinone + Reduced plastocyanin. Plastoquinol + 2 Oxidized plastocyanin + 2 H+ <=> Plastoquinone + 2 Reduced plastocyanin + 4 H+ (R03817, EC 7.1.1.6). Catalysed by cytochrome b6-f complex iron-sulfur subunit: HL41_05820.
Malonyl-[acyl-carrier protein] + Hexadecanoyl-[acp] <=> 3-Oxostearoyl-[acp]. Hexadecanoyl-[acp] + Malonyl-[acyl-carrier protein] <=> 3-Oxostearoyl-[acp] + Acyl-carrier protein + CO2 (R07762, EC 2.3.1.179). Catalysed by 3-oxoacyl-[acyl-carrier-protein] synthase II: HL41_00170.
3-Oxostearoyl-[acp] <=> (3R)-3-Hydroxyoctadecanoyl-[acyl-carrier protein]. 3-Oxostearoyl-[acp] + NADPH + H+ <=> (3R)-3-Hydroxyoctadecanoyl-[acyl-carrier protein] + NADP+ (R07763, EC 1.1.1.100). Catalysed by 3-oxoacyl-[acyl-carrier protein] reductase: HL41_05755.
(3R)-3-Hydroxyoctadecanoyl-[acyl-carrier protein] <=> (2E)-Octadecenoyl-[acp]. (3R)-3-Hydroxyoctadecanoyl-[acyl-carrier protein] <=> (2E)-Octadecenoyl-[acp] + H2O (R07764, EC 2.3.1.-, 4.2.1.-). Catalysed by 3-hydroxyacyl-[acyl-carrier-protein] dehydratase: HL41_04980.
Retinol <=> Retinal. Retinol + NAD+ <=> Retinal + NADH + H+ (R02124, EC 1.1.1.1). Catalysed by alcohol dehydrogenase, propanol-preferring: HL41_09075.
CoA <=> Acyl-carrier protein. CoA + Apo-[acyl-carrier protein] <=> Adenosine 3',5'-bisphosphate + Acyl-carrier protein (R01625, EC 2.7.8.7). Catalysed by holo-[acyl-carrier protein] synthase: HL41_00180.
Pantetheine 4'-phosphate <=> Dephospho-CoA. Dephospho-CoA + H2O <=> Pantetheine 4'-phosphate + AMP (R03036, EC 3.6.1.9). Catalysed by nucleoside triphosphate diphosphatase: HL41_01250.
Fumarate <=> L-Aspartate. L-Aspartate <=> Fumarate + Ammonia (R00490, EC 4.3.1.1). Catalysed by aspartate ammonia-lyase: HL41_08435.
L-Glutamate <=> L-Glutamine. L-Glutamine + H2O <=> L-Glutamate + Ammonia (R00256, EC 3.5.1.2, 6.3.5.5). Catalysed by carbamoyl-phosphate synthase large subunit: carB; carbamoyl-phosphate synthase small subunit: HL41_05900; phosphoribosylformylglycinamidine synthase subunit PurQ / glutaminase: HL41_00685.
L-Glutamate <=> D-Glutamate (R00260, EC 5.1.1.3). Catalysed by glutamate racemase: HL41_08190.
(4R)-4-Hydroxy-2-oxoglutarate <=> L-erythro-4-Hydroxyglutamate. L-erythro-4-Hydroxyglutamate + 2-Oxoglutarate <=> (4R)-4-Hydroxy-2-oxoglutarate + L-Glutamate (R05052, EC 2.6.1.1). Catalysed by aspartate aminotransferase: HL41_04290; aspartate aminotransferase: HL41_01730.
Glyoxylate <=> Glycolate. Glycolate + Acceptor <=> Glyoxylate + Reduced acceptor (R00476, EC 1.1.99.14). Catalysed by glycolate dehydrogenase FAD-linked subunit: HL41_02275, HL41_07300; glycolate dehydrogenase iron-sulfur subunit: HL41_04185, HL41_07295.
Ammonia <=> Hydroxylamine. Ammonia + NAD+ + H2O <=> Hydroxylamine + NADH + H+ (R00143, EC 1.7.99.1). Catalysed by hydroxylamine reductase: HL41_06410.
Acetate <=> Acetyl-CoA. ATP + Acetate + CoA <=> ADP + Acetyl-CoA + Orthophosphate (R00229, EC 6.2.1.13). Catalysed by acetate---CoA ligase (ADP-forming): HL41_07315.
Acetate <=> Acetyl adenylate. ATP + Acetate <=> Diphosphate + Acetyl adenylate (R00316, EC 6.2.1.1). Catalysed by acetyl-CoA synthetase: HL41_01550, HL41_03375.
Acetyl adenylate <=> Acetyl-CoA. Acetyl adenylate + CoA <=> AMP + Acetyl-CoA (R00236, EC 6.2.1.1). Catalysed by acetyl-CoA synthetase: HL41_01550, HL41_03375.
Acetyl phosphate <=> Acetate. Acetyl phosphate + H2O <=> Acetate + Orthophosphate (R00317, EC 3.6.1.7). Catalysed by acylphosphatase: HL41_09020.
Pyruvate <=> (R)-Lactate. (R)-Lactate + NAD+ <=> Pyruvate + NADH + H+ (R00704, EC 1.1.1.28). Catalysed by D-lactate dehydrogenase: HL41_01565.
L-Cysteate <=> 3-Sulfopyruvate. L-Cysteate + 2-Oxoglutarate <=> 3-Sulfopyruvate + L-Glutamate (R02433, EC 2.6.1.1). Catalysed by aspartate aminotransferase: HL41_04290; aspartate aminotransferase: HL41_01730.
D-Alanine <=> D-Alanyl-D-alanine. ATP + 2 D-Alanine <=> ADP + Orthophosphate + D-Alanyl-D-alanine (R01150, EC 6.3.2.4). Catalysed by D-alanine-D-alanine ligase: HL41_01370.
3-Sulfinylpyruvate <=> 3-Sulfino-L-alanine. 3-Sulfino-L-alanine + 2-Oxoglutarate <=> 3-Sulfinylpyruvate + L-Glutamate (R02619, EC 2.6.1.1). Catalysed by aspartate aminotransferase: HL41_04290; aspartate aminotransferase: HL41_01730.

The pathway described above: Metabolic pathways - Thermodesulfobacterium commune
KEGG pathway tcm01100
